AGORA2 Staphylococcus aureus subsp aureus 55 2053: Unassigned
Organism: Staphylococcus aureus subsp aureus 55 2053
5 reactions and 4 genes.

1. Propanoate:CoA ligase (AMP-forming) irreversible
   ATP + H+ + Propionate -> Propinol adenylate + Diphosphate  (cytosol)
   Genes: SAAG_RS08530

2. Propinol Adenylate:Coa Ligase (AMP-Forming) Ec:6.2.1.17 Ec:6.2.1.1
   Propinol adenylate + CoA <-> AMP + H+ + Propanoyl-CoA  (cytosol)
   Genes: SAAG_RS08530
   MetaNetX MNXR5630

3. ATP:(R)-Glycerate 3-Phosphotransferase Ec:2.7.1.31
   ATP + D-glycerate -> 3-Phospho-D-glycerate + ADP + H+  (cytosol)
   Genes: SAAG_RS03275 or SAAG_RS12405
   MetaNetX MNXR2756

4. Isocitrate:NADP+ Oxidoreductase (Decarboxylating) Ec:1.1.1.42
   Isocitrate + NADP+ <-> oxalatosuccinate(3-) + H+ + NADPH  (cytosol)
   Genes: SAAG_RS08315
   KEGG R01899; MetaNetX MNXR105340

5. Oxalosuccinate:NADP+ Oxidoreductase (Decarboxylating) Ec:1.1.1.42
   oxalatosuccinate(3-) + H+ -> 2-Oxoglutarate + CO2  (cytosol)
   Genes: SAAG_RS08315
   KEGG R00268; MetaNetX MNXR105305

Genes: SAAG_RS08315, SAAG_RS08530, SAAG_RS03275, SAAG_RS12405